Cardiolipin Biosynthesis CL(i-12:0/a-25:0/i-18:0/i-17:0) (SMP0050965, PW051873)

Organism: Homo sapiens
Category: Disease

Summary
Cardiolipin (CL) is an important component of the inner mitochondrial membrane where it constitutes about 20% of the total lipid composition. It is essential for the optimal function of numerous enzymes that are involved in mitochondrial energy metabolism. (Wikipedia) Cardiolipin biosynthesis occurs mainly in the mitochondria, but there also exists an alternative synthesis route for CDP-diacylglycerol that takes place in the endoplasmic reticulum. This second route may supplement this pathway. All membrane-localized enzymes are coloured dark green in the image. First, dihydroxyacetone phosphate (or glycerone phosphate) from glycolysis is used by the cytosolic enzyme glycerol-3-phosphate dehydrogenase [NAD(+)] to synthesize sn-glycerol 3-phosphate. Second, the mitochondrial outer membrane enzyme glycerol-3-phosphate acyltransferase esterifies an acyl-group to the sn-1 position of sn-glycerol 3-phosphate to form 1-acyl-sn-glycerol 3-phosphate (lysophosphatidic acid or LPA). Third, the enzyme 1-acyl-sn-glycerol-3-phosphate acyltransferase converts LPA into phosphatidic acid (PA or 1,2-diacyl-sn-glycerol 3-phosphate) by esterifying an acyl-group to the sn-2 position of the glycerol backbone. PA is then transferred to the inner mitochondrial membrane to continue cardiolipin synthesis. Fourth, magnesium-dependent phosphatidate cytidylyltransferase catalyzes the conversion of PA into CDP-diacylglycerol. Fifth, CDP-diacylglycerol--glycerol-3-phosphate 3-phosphatidyltransferase synthesizes phosphatidylglycerophosphate (PGP). Sixth, phosphatidylglycerophosphatase and protein-tyrosine phosphatase dephosphorylates PGP to form phosphatidylglycerol (PG). Last, cardiolipin synthase catalyzes the synthesis of cardiolipin by transferring a phosphatidyl group from a second CDP-diacylglycerol to PG. It requires a divalent metal cation cofactor. Newly synthesized cardiolipins undergo remodeling, a process carried out by the enzyme tafazzin. A mutated tafazzin gene disrupts this post-synthetic remodeling and causes Barth syndrome (BTHS), an X-linked human disease (PMID: 16973164). BTHS patients seem to lack acyl specificity and consequently, many potential cardiolipin species can exist (PMID: 16226238).

Proteins
Phosphatidate cytidylyltransferase 2 (CDS2, O95674); Cardiolipin synthase (CRLS1, Q9UJA2); CDP-diacylglycerol--glycerol-3-phosphate 3-phosphatidyltransferase, mitochondrial (PGS1, Q32NB8); Glycerol-3-phosphate acyltransferase 1, mitochondrial (GPAM, Q9HCL2); Glycerol-3-phosphate dehydrogenase [NAD(+)], cytoplasmic (GPD1, P21695); Phosphatidylglycerophosphatase and protein-tyrosine phosphatase 1 (PTPMT1, Q8WUK0); 1-acyl-sn-glycerol-3-phosphate acyltransferase epsilon (AGPAT5, Q9NUQ2)

Metabolites
Anteisopentacosanoyl-CoA; CDP-DG(i-12:0/a-25:0); CDP-DG(i-18:0/i-17:0); CL(i-12:0/a-25:0/i-18:0/i-17:0); Coenzyme A; Cytidine monophosphate; Cytidine triphosphate; Dihydroxyacetone phosphate; Glycerol 3-phosphate; Hydrogen Ion; Isododecanoyl-CoA; LPA(i-12:0/0:0); NAD; NADH; PA(i-12:0/a-25:0); PG(i-12:0/a-25:0); PGP(i-12:0/a-25:0); Phosphate; Pyrophosphate; Water

Reactions and transport
1. NADH + Dihydroxyacetone phosphate + Hydrogen Ion => NAD + Glycerol 3-phosphate; enzyme: Glycerol-3-phosphate dehydrogenase [NAD(+)], cytoplasmic (GPD1)
2. Isododecanoyl-CoA + Glycerol 3-phosphate => Coenzyme A + LPA(i-12:0/0:0); enzyme: Glycerol-3-phosphate acyltransferase 1, mitochondrial (GPAM)
3. LPA(i-12:0/0:0) + Anteisopentacosanoyl-CoA => Coenzyme A + PA(i-12:0/a-25:0); enzyme: 1-acyl-sn-glycerol-3-phosphate acyltransferase epsilon (AGPAT5)
4. PA(i-12:0/a-25:0) + Cytidine triphosphate => CDP-DG(i-12:0/a-25:0) + Pyrophosphate; enzyme: Phosphatidate cytidylyltransferase 2 (CDS2); EC 2.7.7.41
5. CDP-DG(i-12:0/a-25:0) + Glycerol 3-phosphate => Cytidine monophosphate + PGP(i-12:0/a-25:0); enzyme: CDP-diacylglycerol--glycerol-3-phosphate 3-phosphatidyltransferase, mitochondrial (PGS1); EC 2.7.8.5
6. Water + PGP(i-12:0/a-25:0) => PG(i-12:0/a-25:0) + Phosphate; enzyme: Phosphatidylglycerophosphatase and protein-tyrosine phosphatase 1 (PTPMT1)
7. PG(i-12:0/a-25:0) + CDP-DG(i-18:0/i-17:0) => Cytidine monophosphate + CL(i-12:0/a-25:0/i-18:0/i-17:0); enzyme: Cardiolipin synthase (CRLS1)

Linked pathways
Glycolysis via Dihydroxyacetone phosphate

References
PMID 16678169, PMID 21173190, PMID 22409430, PMID 18238778, PMID 16460752, PMID 24549054, PMID 7772607, PMID 14702039, PMID 17974005